One subsystem of AGORA2 Enterococcus faecium EnGen0375, a genome-scale metabolic model of Enterococcus faecium EnGen0375, version 2.01: 5 reactions and 9 genes.

1. L-Glutamate 5-Semialdehyde Dehydratase (Spontaneous)
   L-Glutamate 5-semialdehyde => 1-Pyrroline-5-carboxylate + H2O + H+  (cytosol)

2. Glycine Amidinotransferase, Cytosolic, EC 2.1.4.1
   L-arginine + Glycine <=> guanidinoacetic acid + Ornithine  (cytosol)
   Genes: I575_RS10420 or E6A31_RS07135 [WP_002311093.1]

3. ornithine carbamoyltransferase, EC 2.1.3.3
   Carbamoyl phosphate + Ornithine <=> L-citrulline + H+ + phosphate  (cytosol)
   Genes: 1138937.4.1204_21.peg

4. L Citrulline N5 carbamoyldihydrolase
   L-citrulline + H2O + 2 H+ => CO2 + Ammonium + Ornithine  (cytosol)
   Genes: I575_RS08775 or bsh [WP_002301623.1] or WP_002303934.1 or I575_RS09505

5. Ornithine Decarboxylase, EC 4.1.1.17
   H+ + Ornithine => CO2 + Putrescine  (cytosol)
   Genes: I575_RS15710 or lysA [WP_002286883.1]

Subsystem: Urea cycle